Cardiolipin Biosynthesis CL(18:1(9Z)/20:3(11Z,14Z,17Z)/22:5(7Z,10Z,13Z,16Z,19Z)/20:3(11Z,14Z,17Z)) (SMP0654353)

Organism: Rattus norvegicus
Category: Metabolite Pathway / Metabolic

Description:
Cardiolipin (CL) is an important component of the inner mitochondrial membrane where it constitutes about 20% of the total lipid composition. It is essential for the optimal function of numerous enzymes that are involved in mitochondrial energy metabolism (Wikipedia). Cardiolipin biosynthesis occurs mainly in the mitochondria, but there also exists an alternative synthesis route for CDP-diacylglycerol that takes place in the endoplasmic reticulum. This second route may supplement this pathway. All membrane-localized enzymes are coloured dark green in the image. First, dihydroxyacetone phosphate (or glycerone phosphate) from glycolysis is used by the cytosolic enzyme glycerol-3-phosphate dehydrogenase [NAD(+)] to synthesize sn-glycerol 3-phosphate. Second, the mitochondrial outer membrane enzyme glycerol-3-phosphate acyltransferase esterifies an acyl-group to the sn-1 position of sn-glycerol 3-phosphate to form 1-acyl-sn-glycerol 3-phosphate (lysophosphatidic acid or LPA). Third, the enzyme 1-acyl-sn-glycerol-3-phosphate acyltransferase converts LPA into phosphatidic acid (PA or 1,2-diacyl-sn-glycerol 3-phosphate) by esterifying an acyl-group to the sn-2 position of the glycerol backbone. PA is then transferred to the inner mitochondrial membrane to continue cardiolipin synthesis. Fourth, magnesium-dependent phosphatidate cytidylyltransferase catalyzes the conversion of PA into CDP-diacylglycerol. Fifth, CDP-diacylglycerol--glycerol-3-phosphate 3-phosphatidyltransferase synthesizes phosphatidylglycerophosphate (PGP). Sixth, phosphatidylglycerophosphatase and protein-tyrosine phosphatase dephosphorylates PGP to form phosphatidylglycerol (PG). Last, cardiolipin synthase catalyzes the synthesis of cardiolipin by transferring a phosphatidyl group from a second CDP-diacylglycerol to PG. It requires a divalent metal cation cofactor.

References:
PMID 15057822, PMID 22673903, PMID 15489334, PMID 15632090